One subsystem of Silicibacter pomeroyi DSS-3 SEED model (ModelSEED/ProjectNotebooks), a genome-scale metabolic model of Ruegeria pomeroyi: 9 reactions and 8 genes.

1. (R)-Pantoate:beta-alanine ligase (AMP-forming), EC 6.3.2.1
   ATP + beta-Alanine + Pantoate => PPi + AMP + PAN  (cytosol)
   Genes: peg.546

2. ATP:pantothenate 4'-phosphotransferase, EC 2.7.1.33
   ATP + PAN <=> ADP + 4-phosphopantothenate  (cytosol)
   Genes: peg.3412

3. (R)-4'-Phosphopantothenate:L-cysteine ligase, EC 6.3.2.5
   ATP + L-Cysteine + 4-phosphopantothenate => PPi + AMP + (R)-4'-Phosphopantothenoyl-L-cysteine  (cytosol)
   Genes: peg.772

4. N-[(R)-4'-Phosphopantothenoyl]-L-cysteine carboxy-lyase, EC 4.1.1.36
   H+ + (R)-4'-Phosphopantothenoyl-L-cysteine => CO2 + Phosphopantetheine  (cytosol)
   Genes: peg.772

5. ATP:pantetheine-4'-phosphate adenylyltransferase, EC 2.7.7.3
   ATP + Phosphopantetheine <=> PPi + Dephospho-CoA  (cytosol)
   Genes: peg.2772

6. ATP:dephospho-CoA 3'-phosphotransferase, EC 2.7.1.24
   ATP + Dephospho-CoA => ADP + CoA  (cytosol)
   Genes: peg.3977

7. phosphopantothenate-cysteine ligase, EC 6.3.2.5
   CTP + L-Cysteine + 4-phosphopantothenate => PPi + CMP + (R)-4'-Phosphopantothenoyl-L-cysteine  (cytosol)
   Genes: peg.772

8. 5,10-Methylenetetrahydrofolate:3-methyl-2-oxobutanoate, EC 2.1.2.11
   H2O + 3-Methyl-2-oxobutanoate + 5-10-Methylenetetrahydrofolate <=> Tetrahydrofolate + 2-Dehydropantoate  (cytosol)
   Genes: peg.545

9. (R)-Pantoate:NADP+ 2-oxidoreductase, EC 1.1.1.169
   NADP + Pantoate <=> NADPH + H+ + 2-Dehydropantoate  (cytosol)
   Genes: (peg.1777) or (peg.2011)

Subsystem: Coenzyme A Biosynthesis